Model Exported from COBRA Toolbox (emilpaulitz/PCM): pseudo reaction
Organism: Arabidopsis thaliana
15 reactions and 1 gene.

reaction | equation | compartment | EC | gene rule | PMID
PigmentPool (biomass) | 0.1305 beta-Carotene + [PR010401] Chlorophyll_a + 0.3212 [PR010401] Chlorophyll_b + 0.0112 Zeaxanthin + 0.0112 Antheraxanthin + 0.1497 Lutein + 0.0596 neoxanthin + 0.0112 Violaxanthin + 0.1 epsilon-Carotene + 0.1 7,8-Dihydro-beta-carotene + 0.1 (3Z)-Phytochromobilin -> Pigments | chloroplast | - | - | -
BiomassRxn (biomass) | 5 H2O, water + 10 Adenosine 5-triphosphate + Nicotinamide adenine dinucleotide + 6 Nicotinamide adenine dinucleotide phosphate - reduced + 2.5 O2, oxygen + Glucose + 5 H+, proton + Pigments + Proteins + Lipid + Starch, X+5 glucose units + Secondary metabolites and precursors prod. in chloroplast + Nucleotides lump metabolite -> 5 Nicotinamide adenine dinucleotide phosphate + 10 Adenosine 5-diphosphate + 10 Orthophosphate | chloroplast | - | - | -
ProteinPool (biomass) | 0.252 L-Glutamyl-tRNA(Glu) + 0.301 L-Alanyl-tRNA + 0.262 L-Arginyl-tRNA(Arg) + 0.073 L-Cysteinyl-tRNA(Cys) + 0.267 Glycyl-tRNA(Gly) + 0.341 L-Seryl-tRNA(Ser) + 0.225 L-Lysyl-tRNA + 0.094 L-Methionyl-tRNA + 0.162 L-Asparaginyl-tRNA(Asn) + 0.194 L-Isoleucyl-tRNA(Ile) + 0.257 L-Valyl-tRNA(Val) + 0.209 L-Aspartyl-tRNA(Asp) + 0.105 L-Tyrosyl-tRNA(Tyr) + 0.502 L-Tryptophanyl-tRNA(Trp) + 0.122 L-Prolyl-tRNA(Pro) + 0.147 Glutaminyl-tRNA + 0.094 L-Histidyl-tRNA(His) + 0.377 L-Leucyl-tRNA + 0.156 L-Phenylalanyl-tRNA(Phe) + 0.192 L-Threonyl-tRNA(Thr) -> 0.252 tRNA(Glu) + Proteins + 0.301 tRNA(Ala) + 0.262 tRNA(Arg) + 0.073 tRNA(Cys) + 0.267 tRNA(Gly) + 0.341 tRNA(Ser) + 0.225 tRNA(Lys) + 0.094 tRNA(Met) + 0.162 tRNA(Asn) + 0.194 tRNA(Ile) + 0.257 tRNA(Val) + 0.209 tRNA(Asp) + 0.105 tRNA(Tyr) + 0.502 tRNA(Trp) + 0.122 tRNA(Pro) + 0.147 tRNA(Gln) + 0.094 tRNA(His) + 0.377 tRNA(Leu) + 0.156 tRNA(Phe) + 0.192 tRNA(Thr) | chloroplast | - | - | -
Magnesium Exchange | Magnesium_cation [cytosol] <-> Magnesium_cation [chloroplast] | several | - | - | -
Convert general glucose to alpha-glucose | Glucose -> alpha-D-Glucose | chloroplast | - | - | -
Convert general glucose to beta-glucose | Glucose -> beta-D-Glucose | chloroplast | - | - | -
ATP pyrophosphohydrolase | H2O, water + Adenosine 5-triphosphate -> Diphosphate, Pyrophosphate + Adenosine 5-monophosphate + H+, proton | chloroplast | 3.1.4.1, 3.6.1.8, 3.6.1.9 | - | -
NADPH:NAD+ oxidoreductase | Nicotinamide adenine dinucleotide + Nicotinamide adenine dinucleotide phosphate - reduced <-> Nicotinamide adenine dinucleotide - reduced + Nicotinamide adenine dinucleotide phosphate | chloroplast | 1.6.1.1, 1.6.1.2, 1.6.1.3 | - | -
nucelotidePool (biomass) | 0.31 dATP + 0.18 dGTP + 0.16 dTTP + 0.19 dCTP + 0.16 dUTP <-> Nucleotides lump metabolite | chloroplast | - | - | -
Pool for B6 vitamers | Pyridoxamine phosphate + Pyridoxal phosphate + Pyridoxine phosphate + Pyridoxine + Pyridoxal + Pyridoxamine <-> B6 vitamers | chloroplast | - | PSEUDO | -
precursorPool (biomass) | 0.1 Glutathione [chloroplast] + 0.1 5,6,7,8-Tetrahydrofolate [chloroplast] + 0.1 Geranyl_diphosphate [chloroplast] + 0.1 Geranylgeranyl_diphosphate [chloroplast] + 0.1 Tetrahydropteroyltri-L-glutamate [chloroplast] + 0.1 Plastoquinone-9 [chloroplast] + 0.1 Xanthoxin [cytosol] + 0.1 4-Aminobenzoate; p-ABA [cytosol] + 0.1 trans-Zeatin riboside [cytosol] + 0.1 FMN; Riboflavin-5-phosphate [chloroplast] + 0.1 FAD; Flavin adenine dinucleotide [chloroplast] + 0.1 Riboflavin [cytosol] + 0.1 Thiamin monophosphate [chloroplast] + 0.1 S-Sulfo-L-cysteine [chloroplast] + 0.1 Phylloquinone [chloroplast] + 0.1 Isoprene [chloroplast] + 0.1 Isochorismate [cytosol] + 0.1 Strigol [cytosol] + 0.1 ent-Kaurene [cytosol] + 0.1 alpha-Tocopherol [cytosol] + B6 vitamers [chloroplast] + 0.1 Melatonin precursor export pseudo metabolite [chloroplast] <-> Secondary metabolites and precursors prod. in chloroplast [chloroplast] | several | - | - | -
Boundary reactions, chloroplast, leaves the system: H+, proton; H2O, water; (2E,4E,6E)-7-Hydroxy-4-methylhepta-2,4,6-trienal; beta-Ionone.